Pathway: Fatty acid degradation - Bacillus sp. RZ2MS9
KEGG pathway bacr00071
Organism: Bacillus sp. RZ2MS9 (Prokaryotes > Bacteria > Bacilli > Bacillus)
Derived from the reference map by orthology, which does not show that the pathway is active here.
Only part of this genome's gene assignments is listed here.
Class: Metabolism > Lipid metabolism

Reactions
* Hexanoyl-CoA => trans-Hex-2-enoyl-CoA. Hexanoyl-CoA + FAD <=> trans-Hex-2-enoyl-CoA + FADH2 (R04751, EC 1.3.8.1). Catalysed by butyryl-CoA dehydrogenase: acdA (BHV55_26600).
* Butanoyl-CoA => Crotonoyl-CoA. Butanoyl-CoA + FAD <=> FADH2 + Crotonoyl-CoA (R01175, EC 1.3.8.1). Catalysed by butyryl-CoA dehydrogenase: acdA.
* Primary alcohol <=> Aldehyde. Primary alcohol + NAD+ <=> Aldehyde + NADH + H+ (R00623, EC 1.1.1.1). Catalysed by acetaldehyde dehydrogenase / alcohol dehydrogenase: adhE (BHV55_21900).
